Pentose phosphate pathway in Ureaplasma parvum serovar 3 str ATCC 27815
Subsystem of EMBL GEMs Ureaplasma parvum serovar 3 str ATCC 27815, a genome-scale metabolic model of Ureaplasma parvum serovar 3 str ATCC 27815. It holds 7 reactions and 4 genes.
The model file names no subsystems; reactions are grouped by the subsystem or pathway that their identifiers have in BiGG, VMH, KEGG or MetaCyc, so a group may be only a fragment of its pathway.

1. Ribose-5-phosphate isomerase, EC 5.3.1.6
   Alpha-D-Ribose 5-phosphate ⇌ D-Ribulose 5-phosphate  (cytosol)
   Genes: WP_006688688.1

2. Ribulose 5-phosphate 3-epimerase, EC 5.1.3.1
   D-Ribulose 5-phosphate ⇌ D-Xylulose 5-phosphate  (cytosol)
   Genes: WP_006688574.1

3. Transketolase, EC 2.2.1.1
   Alpha-D-Ribose 5-phosphate + D-Xylulose 5-phosphate ⇌ Glyceraldehyde 3-phosphate + Sedoheptulose 7-phosphate  (cytosol)
   Genes: WP_006688522.1

4. Transaldolase, EC 2.2.1.2
   Glyceraldehyde 3-phosphate + Sedoheptulose 7-phosphate ⇌ D-Erythrose 4-phosphate + D-Fructose 6-phosphate  (cytosol)

5. Sedoheptulose 1,7-bisphosphate D-glyceraldehyde-3-phosphate-lyase, EC 4.1.2.13
   Sedoheptulose 1,7-bisphosphate ⇌ Dihydroxyacetone phosphate + D-Erythrose 4-phosphate  (cytosol)

6. Transketolase, EC 2.2.1.1
   D-Erythrose 4-phosphate + D-Xylulose 5-phosphate ⇌ D-Fructose 6-phosphate + Glyceraldehyde 3-phosphate  (cytosol)
   Genes: WP_006688522.1

7. Phosphofructokinase (s7p), EC 2.7.1.11
   ATP + Sedoheptulose 7-phosphate → ADP + H+ + Sedoheptulose 1,7-bisphosphate  (cytosol)
   Genes: WP_006689121.1

Genes: WP_006689121.1, WP_006688574.1, WP_006688688.1, WP_006688522.1